One subsystem of AGORA2 Clostridioides difficile BI1, a genome-scale metabolic model of Clostridioides difficile BI1, version 2.01: 18 reactions and 6 genes.

1. Hydrolysis of L-alanyl-L-aspartate, EC 3.4.11.23
   L-alanyl-L-aspartate + H2O <-> L-alanine + L-aspartate  (cytosol)
   Genes: (CDBI1_00520 or CDBI1_07855) or (CDBI1_12685 or CDBI1_12085 or CDBI1_11340) or CDBI1_03375

2. Hydrolysis of L-alanyl-L-glutamine, EC 3.4.11.23
   L-alanyl-L-glutamine + H2O <-> L-alanine + L-glutamine  (cytosol)
   Genes: (CDBI1_07855 or CDBI1_00520) or (CDBI1_11340 or CDBI1_12085 or CDBI1_12685) or CDBI1_03375

3. Hydrolysis of L-alanyl-L-glutamate, EC 3.4.11.23
   L-alanyl-L-glutamate + H2O <-> L-alanine + L-glutamate  (cytosol)
   Genes: (CDBI1_07855 or CDBI1_00520) or (CDBI1_12085 or CDBI1_11340 or CDBI1_12685) or CDBI1_03375

4. Hydrolysis of L-alanylglycine, EC 3.4.11.23
   L-alanylglycine + H2O <-> L-alanine + Glycine  (cytosol)
   Genes: (CDBI1_00520 or CDBI1_07855) or (CDBI1_12685 or CDBI1_12085 or CDBI1_11340) or CDBI1_03375

5. Hydrolysis of L-alanyl-L-histidine, EC 3.4.11.23
   L-alanyl-L-histidine + H2O <-> L-alanine + L-histidine  (cytosol)
   Genes: (CDBI1_07855 or CDBI1_00520) or (CDBI1_12685 or CDBI1_12085 or CDBI1_11340) or CDBI1_03375

6. Hydrolysis of L-alanyl-L-leucine, EC 3.4.11.23
   L-alanyl-L-leucine + H2O <-> L-alanine + L-leucine  (cytosol)
   Genes: (CDBI1_07855 or CDBI1_00520) or (CDBI1_11340 or CDBI1_12085 or CDBI1_12685) or CDBI1_03375

7. Hydrolysis of L-alanyl-L-threonine, EC 3.4.11.23
   L-alanyl-L-threonine + H2O <-> L-alanine + L-threonine  (cytosol)
   Genes: (CDBI1_00520 or CDBI1_07855) or (CDBI1_12085 or CDBI1_11340 or CDBI1_12685) or CDBI1_03375

8. Hydrolysis of L-methionyl-L-alanine, EC 3.4.11.23
   H2O + L-methionyl-L-alanine <-> L-alanine + L-methionine  (cytosol)
   Genes: (CDBI1_07855 or CDBI1_00520) or (CDBI1_12685 or CDBI1_12085 or CDBI1_11340) or CDBI1_03375

9. Hydrolysis of Glycyl-L-methionine, EC 3.4.11.23
   Glycyl-L-methionine + H2O <-> Glycine + L-methionine  (cytosol)
   Genes: (CDBI1_00520 or CDBI1_07855) or (CDBI1_12685 or CDBI1_12085 or CDBI1_11340) or CDBI1_03375

10. Hydrolysis of Glycyl-L-asparagine, EC 3.4.11.23
   Glycyl-L-asparagine + H2O <-> L-asparagine + Glycine  (cytosol)
   Genes: (CDBI1_00520 or CDBI1_07855) or (CDBI1_12685 or CDBI1_12085 or CDBI1_11340) or CDBI1_03375

11. Hydrolysis of Glycyl-L-aspartate, EC 3.4.11.23
   Glycyl-L-aspartate + H2O <-> L-aspartate + Glycine  (cytosol)
   Genes: (CDBI1_07855 or CDBI1_00520) or (CDBI1_12685 or CDBI1_11340 or CDBI1_12085) or CDBI1_03375

12. Hydrolysis of Glycyl-L-glutamine, EC 3.4.11.23
   Glycyl-L-glutamine + H2O <-> L-glutamine + Glycine  (cytosol)
   Genes: (CDBI1_07855 or CDBI1_00520) or (CDBI1_12085 or CDBI1_11340 or CDBI1_12685) or CDBI1_03375

13. Hydrolysis of Glycyl-L-glutamate, EC 3.4.11.23
   Glycyl-L-glutamate + H2O <-> L-glutamate + Glycine  (cytosol)
   Genes: (CDBI1_00520 or CDBI1_07855) or (CDBI1_12685 or CDBI1_12085 or CDBI1_11340) or CDBI1_03375

14. Hydrolysis of Glycylleucine, EC 3.4.11.2
   Glycylleucine + H2O <-> Glycine + L-leucine  (cytosol)
   Genes: (CDBI1_00520 or CDBI1_07855) or (CDBI1_11340 or CDBI1_12085 or CDBI1_12685) or CDBI1_03375

15. Hydrolysis of Glycylphenylalanine, EC 3.4.11.2
   Glycylphenylalanine + H2O <-> Glycine + L-phenylalanine  (cytosol)
   Genes: (CDBI1_07855 or CDBI1_00520) or (CDBI1_12085 or CDBI1_11340 or CDBI1_12685) or CDBI1_03375

16. Hydrolysis of Prolylglycine, EC 3.4.13.18
   Glycylproline + H2O <-> Glycine + L-proline  (cytosol)
   Genes: (CDBI1_07855 or CDBI1_00520) or (CDBI1_12685 or CDBI1_12085 or CDBI1_11340) or CDBI1_03375

17. Hydrolysis of Glycyl-L-tyrosine, EC 3.4.11.23
   Glycyl-L-tyrosine + H2O <-> Glycine + L-tyrosine  (cytosol)
   Genes: (CDBI1_00520 or CDBI1_07855) or (CDBI1_12685 or CDBI1_11340 or CDBI1_12085) or CDBI1_03375

18. Gly-Cys aminopeptidase
   Gly-Cys + H2O -> L-cysteine + Glycine  (cytosol)
   Genes: (CDBI1_00520 or CDBI1_07855) or (CDBI1_12085 or CDBI1_11340 or CDBI1_12685) or CDBI1_03375

Subsystem: Peptide metabolism